bin_026 (David-Lee86/min-com-choc): adenosine nucleotides degradation II
Organism: an organism or community that the file does not name
5 reactions and 17 genes.

reaction | equation | compartment | EC | gene rule | PMID
AMP-DEPHOSPHORYLATION-RXN: Adenosine 5'-monophosphate phosphohydrolase | AMP + H2O -> adenosine + phosphate | cytosol | - | (bin_026_contig221_3345_3575_-) or (bin_026_contig53_16919_17206_-) or (bin_026_contig221_2848_2979_-) or (bin_026_contig145_595_1437_-) or (bin_026_contig234_17163_17858_-) or (bin_026_contig53_16519_16692_-) or (bin_026_contig145_1443_2030_-) | -
ADENODEAMIN-RXN: adenosine deaminase | adenosine + H2O + H+ -> inosine + ammonium | cytosol | - | (bin_026_contig363_1807_2130_-) or (bin_026_contig248_23864_24100_-) or (bin_026_contig248_23085_23840_-) | -
INOPHOSPHOR-RXN: inosine:orthophosphate ribosyltransferase | inosine + phosphate <-> hypoxanthine + α-D-ribose-1-phosphate | cytosol | - | (bin_026_contig340_3691_3906_+) or (bin_026_contig340_3191_3370_+) | -
RXN-7682: Xanthine:NAD+ oxidoreductase | hypoxanthine + NAD+ + H2O -> xanthine + NADH + H+ | cytosol | - | (bin_026_contig121_6480_7205_-) or (bin_026_contig121_5512_5793_-) or (bin_026_contig121_5802_6293_-) or (bin_026_contig121_7688_8644_-) or (bin_026_contig121_7338_7691_-) | -
RXN0-901: xanthine:NAD+ oxidoreductase | xanthine + NAD+ + H2O <-> urate + NADH + H+ | cytosol | - | (bin_026_contig121_6480_7205_-) or (bin_026_contig121_5512_5793_-) or (bin_026_contig121_5802_6293_-) or (bin_026_contig121_7688_8644_-) or (bin_026_contig121_7338_7691_-) | -